# De Novo Triacylglycerol Biosynthesis TG(20:2(11Z,14Z)/24:0/22:6(4Z,7Z,10Z,13Z,16Z,19Z)) (SMP0141252, PW142920)

Organism: Mus musculus
Category: Metabolite Pathway / Metabolic
Propagated by homology from PW035745

## Reactions among these elements
1. Dihydroxyacetone phosphate + NADH => Glycerol 3-phosphate + NAD; catalysed by Glycerol-3-phosphate dehydrogenase [NAD(+)], cytoplasmic (Gpd1)
2. Eicosadienoyl-CoA + Glycerol 3-phosphate => Coenzyme A + LysoPA(20:2(11Z,14Z)/0:0); catalysed by Glycerol-3-phosphate acyltransferase (Gpam)
3. LysoPA(20:2(11Z,14Z)/0:0) + Tetracosanoyl-CoA   => Coenzyme A + PA(20:2(11Z,14Z)/24:0); catalysed by 1-Acyl-sn-glycerol-3-phosphate acyltransferase (Agpat2)
4. PA(20:2(11Z,14Z)/24:0) + Water => DG(20:2(11Z,14Z)/24:0/0:0) + Phosphate; catalysed by Phosphatidate phosphatase (Lpin1)
5. DG(20:2(11Z,14Z)/24:0/0:0) + Docosahexaenoyl-CoA => TG(20:2(11Z,14Z)/24:0/22:6(4Z,7Z,10Z,13Z,16Z,19Z)) + Coenzyme A; catalysed by Diacylglycerol O-acyltransferase

## Proteins
Glycerol-3-phosphate dehydrogenase [NAD(+)], cytoplasmic (Gpd1, P13707); Glycerol-3-phosphate dehydrogenase [NAD(+)], cytoplasmic (Gpd1, Q5DTS5); Glycerol-3-phosphate acyltransferase; 1-acyl-sn-glycerol-3-phosphate acyltransferase

## Genes in the diagram
Gpam, Agpat1, Lpin1, Dgat1

## Metabolites
Coenzyme A; DG(20:2(11Z,14Z)/24:0/0:0); Dihydroxyacetone phosphate; Docosahexaenoyl-CoA; Eicosadienoyl-CoA; Glycerol 3-phosphate; Hydrogen Ion; LysoPA(20:2(11Z,14Z)/0:0); NAD; NADH; PA(20:2(11Z,14Z)/24:0); Phosphate; Tetracosanoyl-CoA  ; TG(20:2(11Z,14Z)/24:0/22:6(4Z,7Z,10Z,13Z,16Z,19Z)); Water

## Description
A triglyceride (TG, triacylglycerol, TAG, or triacylglyceride) is an ester derived from glycerol and three fatty acids. Triglycerides are the main constituents of body fat in humans and other animals, as well as vegetable fat. They are also present in the blood to enable the bidirectional transference of adipose fat and blood glucose from the liver, and are a major component of human skin oils. (Wikipedia) De novo biosynthesis of triglycerides is also known as the phosphatidic acid pathway, and it is mainly associated with the liver and adipose tissue. All membrane-localized enzymes are coloured dark green in the image. First, dihydroxyacetone phosphate (or glycerone phosphate) from glycolysis is used by the cytosolic enzyme glycerol-3-phosphate dehydrogenase [NAD(+)] to synthesize sn-glycerol 3-phosphate. Second, the mitochondrial outer membrane enzyme glycerol-3-phosphate acyltransferase esterifies an acyl-group to the sn-1 position of sn-glycerol 3-phosphate to form 1-acyl-sn-glycerol 3-phosphate (lysophosphatidic acid or LPA). The next three steps are localized to the endoplasmic reticulum membrane. The enzyme 1-acyl-sn-glycerol-3-phosphate acyltransferase converts LPA into phosphatidic acid (1,2-diacyl-sn-glycerol 3-phosphate) by esterifying an acyl-group to the sn-2 position of the glycerol backbone. Next, magnesium-dependent phosphatidate phosphatase catalyzes the conversion of phosphatidic acid into diacylglycerol. Last, the enzyme diacylglycerol O-acyltransferase synthesizes triacylglycerol from diacylglycerol and a fatty acyl-CoA.

## References
PMID 3027100, PMID 3755721, PMID 3015943, PMID 1721057, PMID 16682971, PMID 16141072, PMID 9299423, PMID 14656967, PMID 15367102, PMID 11792863, PMID 11138012, PMID 9789033